Metabolic pathways - Shigella flexneri Shi06HN006 (serotype Yv) (part 4 of 10)
KEGG pathway sfs01100
Organism: Shigella flexneri Shi06HN006 (serotype Yv) (Prokaryotes > Bacteria > Enterobacteria > Shigella)
The steps and any description are KEGG's general ones. This genome's genes are matched to them by orthology.

[UDP-MurNAc biosynthesis, Fru-6P => UDP-MurNAc (module M00995, complete in this genome)]
Step 4: N-Acetyl-alpha-D-glucosamine 1-phosphate <=> UDP-N-acetyl-alpha-D-glucosamine. UTP + N-Acetyl-alpha-D-glucosamine 1-phosphate <=> Diphosphate + UDP-N-acetyl-alpha-D-glucosamine (R00416, EC 2.7.7.23). Catalysed by bifunctional UDP-N-acetylglucosamine pyrophosphorylase / glucosamine-1-phosphate N-acetyltransferase: SFyv_5504.
Step 5: UDP-N-acetyl-alpha-D-glucosamine <=> UDP-N-acetyl-3-(1-carboxyvinyl)-D-glucosamine. Phosphoenolpyruvate + UDP-N-acetyl-alpha-D-glucosamine <=> UDP-N-acetyl-3-(1-carboxyvinyl)-D-glucosamine + Orthophosphate (R00660, EC 2.5.1.7). Catalysed by UDP-N-acetylglucosamine 1-carboxyvinyltransferase: SFyv_4688.
Step 6: UDP-N-acetyl-3-(1-carboxyvinyl)-D-glucosamine <=> UDP-N-acetylmuramate. UDP-N-acetylmuramate + NAD+ <=> UDP-N-acetyl-3-(1-carboxyvinyl)-D-glucosamine + NADH + H+ (R03191, EC 1.3.1.98). Catalysed by UDP-N-acetylmuramate dehydrogenase: SFyv_5865. Alternatively: UDP-N-acetylmuramate + NADP+ <=> UDP-N-acetyl-3-(1-carboxyvinyl)-D-glucosamine + NADPH + H+ (R03192, EC 1.3.1.98). Catalysed by UDP-N-acetylmuramate dehydrogenase: SFyv_5865.

[Tryptophan biosynthesis, chorismate => tryptophan (module M00023, complete in this genome)]
Step 1: Chorismate <=> Anthranilate. Chorismate + Ammonia <=> Anthranilate + Pyruvate + H2O (R00985, EC 4.1.3.27). Catalysed by anthranilate synthase component I: SFyv_1879; anthranilate synthase/phosphoribosyltransferase: SFyv_1878. Alternatively: Chorismate + L-Glutamine <=> Anthranilate + Pyruvate + L-Glutamate (R00986, EC 4.1.3.27). Catalysed by anthranilate synthase component I: SFyv_1879; anthranilate synthase/phosphoribosyltransferase: SFyv_1878.
Step 2: Anthranilate <=> N-(5-Phospho-D-ribosyl)anthranilate. N-(5-Phospho-D-ribosyl)anthranilate + Diphosphate <=> Anthranilate + 5-Phospho-alpha-D-ribose 1-diphosphate (R01073, EC 2.4.2.18). Catalysed by anthranilate synthase/phosphoribosyltransferase: SFyv_1878.
Step 3: N-(5-Phospho-D-ribosyl)anthranilate <=> 1-(2-Carboxyphenylamino)-1-deoxy-D-ribulose 5-phosphate (R03509, EC 5.3.1.24). Catalysed by indole-3-glycerol phosphate synthase / phosphoribosylanthranilate isomerase: SFyv_1875.
Step 4: 1-(2-Carboxyphenylamino)-1-deoxy-D-ribulose 5-phosphate <=> Indoleglycerol phosphate. 1-(2-Carboxyphenylamino)-1-deoxy-D-ribulose 5-phosphate <=> Indoleglycerol phosphate + CO2 + H2O (R03508, EC 4.1.1.48). Catalysed by indole-3-glycerol phosphate synthase / phosphoribosylanthranilate isomerase: SFyv_1875.
Step 5: Indoleglycerol phosphate <=> L-Tryptophan. L-Serine + Indoleglycerol phosphate <=> L-Tryptophan + D-Glyceraldehyde 3-phosphate + H2O (R02722, EC 4.2.1.20). Catalysed by tryptophan synthase alpha chain: SFyv_1873; tryptophan synthase beta chain: SFyv_1874.

[De novo pyrimidine biosynthesis, glutamine (+ PRPP) => UMP (module M00051, complete in this genome)]
Step 1: L-Glutamine <=> Carbamoyl phosphate. 2 ATP + L-Glutamine + HCO3- + H2O <=> 2 ADP + Orthophosphate + L-Glutamate + Carbamoyl phosphate (R00575, EC 6.3.5.5). Catalysed by carbamoyl-phosphate synthase large subunit: SFyv_0042; carbamoyl-phosphate synthase small subunit: SFyv_0039.
Step 2: Carbamoyl phosphate <=> N-Carbamoyl-L-aspartate. Carbamoyl phosphate + L-Aspartate <=> Orthophosphate + N-Carbamoyl-L-aspartate (R01397, EC 2.1.3.2). Catalysed by aspartate carbamoyltransferase catalytic subunit: SFyv_6158; aspartate carbamoyltransferase regulatory subunit: SFyv_6160.
Step 3: N-Carbamoyl-L-aspartate <=> (S)-Dihydroorotate. (S)-Dihydroorotate + H2O <=> N-Carbamoyl-L-aspartate (R01993, EC 3.5.2.3). Catalysed by dihydroorotase: SFyv_1590.
Step 4: (S)-Dihydroorotate <=> Orotate. (S)-Dihydroorotate + Quinone <=> Orotate + Hydroquinone (R01868, EC 1.3.5.2). Catalysed by dihydroorotate dehydrogenase: SFyv_1342.
Step 5: Orotate + 5-Phospho-alpha-D-ribose 1-diphosphate <=> Orotidine 5'-phosphate. Orotidine 5'-phosphate + Diphosphate <=> Orotate + 5-Phospho-alpha-D-ribose 1-diphosphate (R01870, EC 2.4.2.10). Catalysed by orotate phosphoribosyltransferase: SFyv_5323.
Step 6: Orotidine 5'-phosphate <=> UMP. Orotidine 5'-phosphate <=> UMP + CO2 (R00965, EC 4.1.1.23). Catalysed by orotidine-5'-phosphate decarboxylase: SFyv_1903.

[Glyoxylate cycle (module M00012, complete in this genome)]
Step 1: Acetyl-CoA + Oxaloacetate <=> Citrate. Reaction R00351 (SFyv_0814), as in step 1 of module M00009.
Step 2: Citrate <=> cis-Aconitate. Reaction R01325 (SFyv_1254, SFyv_1894, SFyv_0154), as in step 2 of module M00009.
Step 3: cis-Aconitate <=> Isocitrate. Reaction R01900 (SFyv_1254, SFyv_1894, SFyv_0154), as in step 2 of module M00009.
Step 4: Isocitrate <=> Glyoxylate. Isocitrate <=> Succinate + Glyoxylate (R00479, EC 4.1.3.1). Catalysed by isocitrate/methylisocitrate lyase: SFyv_5919.
Step 5: Acetyl-CoA + Glyoxylate <=> (S)-Malate. (S)-Malate + CoA <=> Acetyl-CoA + H2O + Glyoxylate (R00472, EC 2.3.3.9). Catalysed by malate synthase: SFyv_4380, SFyv_5918.
Step 6: (S)-Malate <=> Oxaloacetate. Reaction R00342 (SFyv_4749), as in step 10 of module M00009.

[Und-P-alpha-L-Ara4N biosynthesis, UDP-Glc => UDP-L-Ara4FN => Und-P-alpha-L-Ara4N (module M00761, complete in this genome)]
Step 1: UDP-glucose <=> UDP-glucuronate. UDP-glucose + H2O + 2 NAD+ <=> UDP-glucuronate + 2 NADH + 2 H+ (R00286, EC 1.1.1.22). Catalysed by UDPglucose 6-dehydrogenase: SFyv_3046.
Step 2: UDP-glucuronate <=> UDP-L-Ara4O. UDP-glucuronate + NAD+ <=> UDP-L-Ara4O + CO2 + NADH + H+ (R07658, EC 1.1.1.305). Catalysed by UDP-4-amino-4-deoxy-L-arabinose formyltransferase / UDP-glucuronic acid dehydrogenase (UDP-4-keto-hexauronic acid decarboxylating): SFyv_3396.
Step 3: UDP-L-Ara4O <=> UDP-L-Ara4N. UDP-L-Ara4O + L-Glutamate <=> UDP-L-Ara4N + 2-Oxoglutarate (R07659, EC 2.6.1.87). Catalysed by UDP-4-amino-4-deoxy-L-arabinose-oxoglutarate aminotransferase: SFyv_3391.
Step 4: UDP-L-Ara4N <=> UDP-L-Ara4FN. 10-Formyltetrahydrofolate + UDP-L-Ara4N <=> Tetrahydrofolate + UDP-L-Ara4FN (R07660, EC 2.1.2.13). Catalysed by UDP-4-amino-4-deoxy-L-arabinose formyltransferase / UDP-glucuronic acid dehydrogenase (UDP-4-keto-hexauronic acid decarboxylating): SFyv_3396.
Step 5: UDP-L-Ara4FN <=> Undecaprenyl phosphate alpha-L-Ara4FN. UDP-L-Ara4FN + di-trans,poly-cis-Undecaprenyl phosphate <=> Undecaprenyl phosphate alpha-L-Ara4FN + UDP (R07661, EC 2.4.2.53). Catalysed by undecaprenyl-phosphate 4-deoxy-4-formamido-L-arabinose transferase: SFyv_3393.
Step 6: Undecaprenyl phosphate alpha-L-Ara4FN <=> Undecaprenyl phosphate alpha-L-Ara4N. Undecaprenyl phosphate alpha-L-Ara4FN + H2O <=> Undecaprenyl phosphate alpha-L-Ara4N + Formate (R07662, EC 3.5.1.-). Catalysed by undecaprenyl phosphate-alpha-L-ara4FN deformylase: SFyv_3397.

[Pyrimidine deoxyribonucleotide biosynthesis, UDP => dTTP (module M00938, complete in this genome)]
Step 1: UDP <=> dUDP. Reaction R02018 (SFyv_3370, SFyv_3917, SFyv_3371, SFyv_3918), as in step 7 of module M00053.
Step 2: dUDP <=> dUTP. Reaction R02331 (SFyv_3721), as in step 8 of module M00053.
Step 3: dUTP <=> dUMP. dUTP + H2O <=> dUMP + Diphosphate (R02100, EC 3.6.1.23). Catalysed by dUTP diphosphatase: SFyv_5321.
Step 4: dUMP <=> dTMP. dUMP + 5,10-Methylenetetrahydrofolate <=> Dihydrofolate + dTMP (R02101, EC 2.1.1.45). Catalysed by thymidylate synthase: SFyv_4122.
Step 5: dTMP <=> dTDP. ATP + dTMP <=> ADP + dTDP (R02094, EC 2.7.4.9). Catalysed by dTMP kinase: SFyv_1640.
Step 6: dTDP <=> dTTP. ATP + dTDP <=> ADP + dTTP (R02093, EC 2.7.4.6). Catalysed by nucleoside-diphosphate kinase: SFyv_3721.

[Adenine ribonucleotide degradation, AMP => Urate (module M00958, complete in this genome)]
Step 1: AMP <=> IMP. Reaction R00181. No gene is listed for this step.
Step 2: IMP <=> Inosine. IMP + H2O <=> Inosine + Orthophosphate (R01126, EC 3.1.3.5, 3.1.3.-). Catalysed by 5'-nucleotidase: SFyv_0878; 5'/3'-nucleotidase: SFyv_4015; 5'-nucleotidase / UDP-sugar diphosphatase: SFyv_0577; GMP/IMP 5'-nucleotidase: SFyv_4932.
Step 3: From the substrate of step 1: AMP <=> Adenosine. AMP + H2O <=> Adenosine + Orthophosphate (R00183, EC 3.1.3.5). Catalysed by 5'-nucleotidase: SFyv_0878; 5'/3'-nucleotidase: SFyv_4015; 5'-nucleotidase / UDP-sugar diphosphatase: SFyv_0577.
Step 4: Adenosine <=> Inosine. Adenosine + H2O <=> Inosine + Ammonia (R01560, EC 3.5.4.4). Catalysed by adenosine deaminase: SFyv_2409; purine-nucleoside/S-methyl-5'-thioadenosine phosphorylase / adenosine deaminase: SFyv_3846.
Step 5: Inosine <=> Hypoxanthine. Inosine + Orthophosphate <=> Hypoxanthine + alpha-D-Ribose 1-phosphate (R01863, EC 2.4.2.1). Catalysed by purine-nucleoside phosphorylase: SFyv_6409; purine-nucleoside/S-methyl-5'-thioadenosine phosphorylase / adenosine deaminase: SFyv_3846; purine/pyrimidine-nucleoside phosphorylase: SFyv_0444.
Step 6: Hypoxanthine <=> Xanthine. Hypoxanthine + NAD+ + H2O <=> Xanthine + NADH + H+ (R01768, EC 1.17.1.4). Catalysed by xanthine dehydrogenase molybdenum-binding subunit: SFyv_4158; xanthine dehydrogenase FAD-binding subunit: SFyv_4160; xanthine dehydrogenase iron-sulfur-binding subunit: SFyv_4162.
Step 7: Xanthine <=> Urate. Xanthine + NAD+ + H2O <=> Urate + NADH + H+ (R02103, EC 1.17.1.4). Catalysed by xanthine dehydrogenase molybdenum-binding subunit: SFyv_4158; xanthine dehydrogenase FAD-binding subunit: SFyv_4160; xanthine dehydrogenase iron-sulfur-binding subunit: SFyv_4162.

[Ornithine biosynthesis, glutamate => ornithine (module M00028, complete in this genome)]
Step 1: L-Glutamate <=> N-Acetyl-L-glutamate. Acetyl-CoA + L-Glutamate <=> CoA + N-Acetyl-L-glutamate (R00259, EC 2.3.1.1). Catalysed by amino-acid N-acetyltransferase: SFyv_4111.
Step 2: N-Acetyl-L-glutamate <=> N-Acetyl-L-glutamate 5-phosphate. ATP + N-Acetyl-L-glutamate <=> ADP + N-Acetyl-L-glutamate 5-phosphate (R02649, EC 2.7.2.8). Catalysed by acetylglutamate kinase: SFyv_5843.
Step 3: N-Acetyl-L-glutamate 5-phosphate <=> N-Acetyl-L-glutamate 5-semialdehyde. N-Acetyl-L-glutamate 5-semialdehyde + Orthophosphate + NADP+ <=> N-Acetyl-L-glutamate 5-phosphate + NADPH + H+ (R03443, EC 1.2.1.38). Catalysed by N-acetyl-gamma-glutamyl-phosphate reductase: SFyv_5842.
Step 4: N-Acetyl-L-glutamate 5-semialdehyde <=> N-Acetylornithine. N-Acetylornithine + 2-Oxoglutarate <=> N-Acetyl-L-glutamate 5-semialdehyde + L-Glutamate (R02283, EC 2.6.1.11). Catalysed by acetylornithine/N-succinyldiaminopimelate aminotransferase: SFyv_2168, SFyv_4874.
Step 5: N-Acetylornithine <=> L-Ornithine. N-Acetylornithine + H2O <=> Acetate + L-Ornithine (R00669, EC 3.5.1.16). Catalysed by acetylornithine deacetylase: SFyv_5841.

[Guanine ribonucleotide biosynthesis, IMP => GDP,GTP (module M00050, complete in this genome)]
Step 1: IMP <=> Xanthosine 5'-phosphate. IMP + NAD+ + H2O <=> Xanthosine 5'-phosphate + NADH + H+ (R01130, EC 1.1.1.205). Catalysed by IMP dehydrogenase: SFyv_3710.
Step 2: Xanthosine 5'-phosphate <=> GMP. ATP + Xanthosine 5'-phosphate + Ammonia <=> AMP + Diphosphate + GMP (R01230, EC 6.3.5.2). Catalysed by GMP synthase (glutamine-hydrolysing): SFyv_3708. Alternatively: ATP + Xanthosine 5'-phosphate + L-Glutamine + H2O <=> AMP + Diphosphate + GMP + L-Glutamate (R01231, EC 6.3.5.2). Catalysed by GMP synthase (glutamine-hydrolysing): SFyv_3708.
Step 3: GMP <=> GDP. ATP + GMP <=> ADP + GDP (R00332, EC 2.7.4.8). Catalysed by guanylate kinase: SFyv_5330.
Step 4: GDP <=> GTP. ATP + GDP <=> ADP + GTP (R00330, EC 2.7.4.6). Catalysed by nucleoside-diphosphate kinase: SFyv_3721.

[Pyrimidine ribonucleotide biosynthesis, UMP => UDP/UTP,CDP/CTP (module M00052, complete in this genome)]
Step 1: UMP <=> UDP. ATP + UMP <=> ADP + UDP (R00158, EC 2.7.4.22). Catalysed by uridylate kinase: SFyv_0223.
Step 2: UDP <=> UTP. ATP + UDP <=> ADP + UTP (R00156, EC 2.7.4.6). Catalysed by nucleoside-diphosphate kinase: SFyv_3721.
Step 3: UTP <=> CTP. ATP + UTP + Ammonia <=> ADP + Orthophosphate + CTP (R00571, EC 6.3.4.2). Catalysed by CTP synthase: SFyv_4056. Alternatively: ATP + UTP + L-Glutamine + H2O <=> ADP + Orthophosphate + CTP + L-Glutamate (R00573, EC 6.3.4.2). Catalysed by CTP synthase: SFyv_4056.
Step 4: CTP <=> CDP. ATP + CDP <=> ADP + CTP (R00570, EC 2.7.4.6). Catalysed by nucleoside-diphosphate kinase: SFyv_3721.

[GABA biosynthesis, prokaryotes, putrescine => GABA (module M00136, complete in this genome)]
Step 1: Putrescine <=> gamma-L-Glutamylputrescine. ATP + L-Glutamate + Putrescine <=> ADP + Orthophosphate + gamma-L-Glutamylputrescine (R07414, EC 6.3.1.11). Catalysed by gamma-glutamylputrescine synthase: SFyv_1927.
Step 2: gamma-L-Glutamylputrescine <=> gamma-Glutamyl-gamma-aminobutyraldehyde. gamma-L-Glutamylputrescine + H2O + Oxygen <=> gamma-Glutamyl-gamma-aminobutyraldehyde + Ammonia + Hydrogen peroxide (R07415, EC 1.4.3.-). Catalysed by gamma-glutamylputrescine oxidase: SFyv_1933.
Step 3: gamma-Glutamyl-gamma-aminobutyraldehyde <=> 4-(L-gamma-Glutamylamino)butanoate. gamma-Glutamyl-gamma-aminobutyraldehyde + NAD+ + H2O <=> 4-(L-gamma-Glutamylamino)butanoate + NADH + H+ (R07417, EC 1.2.1.99). Catalysed by 4-(gamma-glutamylamino)butanal dehydrogenase: SFyv_1932. Alternatively: gamma-Glutamyl-gamma-aminobutyraldehyde + NADP+ + H2O <=> 4-(L-gamma-Glutamylamino)butanoate + NADPH + H+ (R07418, EC 1.2.1.99). Catalysed by 4-(gamma-glutamylamino)butanal dehydrogenase: SFyv_1932.
Step 4: 4-(L-gamma-Glutamylamino)butanoate <=> 4-Aminobutanoate. 4-(L-gamma-Glutamylamino)butanoate + H2O <=> 4-Aminobutanoate + L-Glutamate (R07419, EC 3.5.1.94). Catalysed by gamma-glutamyl-gamma-aminobutyrate hydrolase: SFyv_1930.

[Glucuronate degradation, glucuronate => pyruvate + glyceraldehyde-3P (module M00061, complete in this genome)]
Step 1: D-Glucuronate <=> D-Fructuronate (R01482, EC 5.3.1.12). Catalysed by glucuronate isomerase: SFyv_4551.
Step 2: D-Fructuronate <=> D-Mannonate. D-Mannonate + NAD+ <=> D-Fructuronate + NADH + H+ (R02454, EC 1.1.1.57). Catalysed by fructuronate reductase: SFyv_2280, SFyv_6094.
Step 3: D-Mannonate <=> 2-Dehydro-3-deoxy-D-gluconate. D-Mannonate <=> 2-Dehydro-3-deoxy-D-gluconate + H2O (R05606, EC 4.2.1.8). Catalysed by mannonate dehydratase: SFyv_6096; mannonate dehydratase: SFyv_2333, SFyv_5847.
Step 4: 2-Dehydro-3-deoxy-D-gluconate <=> 2-Dehydro-3-deoxy-6-phospho-D-gluconate. ATP + 2-Dehydro-3-deoxy-D-gluconate <=> ADP + 2-Dehydro-3-deoxy-6-phospho-D-gluconate (R01541, EC 2.7.1.45). Catalysed by 2-dehydro-3-deoxygluconokinase: SFyv_5133.
Step 5: 2-Dehydro-3-deoxy-6-phospho-D-gluconate <=> Pyruvate + D-Glyceraldehyde 3-phosphate. 2-Dehydro-3-deoxy-6-phospho-D-gluconate <=> D-Glyceraldehyde 3-phosphate + Pyruvate (R05605, EC 4.1.2.14). Catalysed by 2-dehydro-3-deoxyphosphogluconate aldolase / (4S)-4-hydroxy-2-oxoglutarate aldolase: SFyv_2727.

[ADP-LDmanHep biosynthesis, sedoheptulose-7P => ADP-LDmanHep (module M00064, complete in this genome)]
Step 1: Sedoheptulose 7-phosphate <=> D-glycero-beta-D-manno-Heptose 7-phosphate (R05645, EC 5.3.1.28). Catalysed by D-sedoheptulose 7-phosphate isomerase: SFyv_0373.
Step 2: D-glycero-beta-D-manno-Heptose 7-phosphate <=> D-glycero-beta-D-manno-Heptose 1,7-bisphosphate. ATP + D-glycero-beta-D-manno-Heptose 7-phosphate <=> ADP + D-glycero-beta-D-manno-Heptose 1,7-bisphosphate (R05646, EC 2.7.1.167). Catalysed by D-beta-D-heptose 7-phosphate kinase / D-beta-D-heptose 1-phosphate adenosyltransferase: SFyv_4490.
Step 3: D-glycero-beta-D-manno-Heptose 1,7-bisphosphate <=> D-glycero-beta-D-manno-Heptose 1-phosphate. D-glycero-beta-D-manno-Heptose 1,7-bisphosphate + H2O <=> D-glycero-beta-D-manno-Heptose 1-phosphate + Orthophosphate (R05647, EC 3.1.3.82). Catalysed by D-glycero-D-manno-heptose 1,7-bisphosphate phosphatase: SFyv_0263.
Step 4: D-glycero-beta-D-manno-Heptose 1-phosphate <=> ADP-D-glycero-beta-D-manno-heptose. ATP + D-glycero-beta-D-manno-Heptose 1-phosphate <=> Diphosphate + ADP-D-glycero-beta-D-manno-heptose (R05644, EC 2.7.7.70). Catalysed by D-beta-D-heptose 7-phosphate kinase / D-beta-D-heptose 1-phosphate adenosyltransferase: SFyv_4490.
Step 5: ADP-D-glycero-beta-D-manno-heptose <=> ADP-L-glycero-beta-D-manno-heptose (R05176, EC 5.1.3.20). Catalysed by ADP-L-glycero-D-manno-heptose 6-epimerase: SFyv_5295.

[NAD biosynthesis, aspartate => quinolinate => NAD (module M00115, complete in this genome)]
Step 1: L-Aspartate <=> Iminoaspartate. L-Aspartate + Oxygen <=> Iminoaspartate + Hydrogen peroxide (R00481, EC 1.4.3.16). Catalysed by L-aspartate oxidase: SFyv_3821.
Step 2: Iminoaspartate <=> Quinolinate. Quinolinate + 2 H2O + Orthophosphate <=> Iminoaspartate + Glycerone phosphate (R04292, EC 2.5.1.72). Catalysed by quinolinate synthase: SFyv_0774.
Step 3: Quinolinate <=> Nicotinate D-ribonucleotide. Nicotinate D-ribonucleotide + Diphosphate + CO2 <=> Quinolinate + 5-Phospho-alpha-D-ribose 1-diphosphate (R03348, EC 2.4.2.19). Catalysed by nicotinate-nucleotide pyrophosphorylase (carboxylating): SFyv_0138.
Step 4: Nicotinate D-ribonucleotide <=> Deamino-NAD+. ATP + Nicotinate D-ribonucleotide <=> Diphosphate + Deamino-NAD+ (R03005, EC 2.7.7.1, 2.7.7.18). Catalysed by nicotinate-nucleotide adenylyltransferase: SFyv_0912; HTH-type transcriptional regulator, transcriptional repressor of NAD biosynthesis genes: SFyv_6419.
Step 5: Deamino-NAD+ <=> NAD+. ATP + Deamino-NAD+ + Ammonia <=> AMP + Diphosphate + NAD+ (R00189, EC 6.3.1.5). Catalysed by NAD+ synthase: SFyv_2183.

[Pantothenate biosynthesis, valine/L-aspartate => pantothenate (module M00119, complete in this genome)]
Step 1: L-Valine <=> 3-Methyl-2-oxobutanoic acid. Reaction R01214 (SFyv_5560), as in step 5 of module M00019.
Step 2: 3-Methyl-2-oxobutanoic acid <=> 2-Dehydropantoate. 5,10-Methylenetetrahydrofolate + 3-Methyl-2-oxobutanoic acid + H2O <=> Tetrahydrofolate + 2-Dehydropantoate (R01226, EC 2.1.2.11). Catalysed by 3-methyl-2-oxobutanoate hydroxymethyltransferase: SFyv_0176.
Step 3: 2-Dehydropantoate <=> (R)-Pantoate. (R)-Pantoate + NADP+ <=> 2-Dehydropantoate + NADPH + H+ (R02472, EC 1.1.1.169). Catalysed by 2-dehydropantoate 2-reductase: SFyv_0488.
Step 4: New starting compound: L-Aspartate <=> beta-Alanine. L-Aspartate <=> beta-Alanine + CO2 (R00489, EC 4.1.1.11, 4.1.1.15). Catalysed by aspartate 1-decarboxylase: SFyv_0171; glutamate decarboxylase: SFyv_2542, SFyv_5195.
Step 5: (R)-Pantoate + beta-Alanine <=> Pantothenate. ATP + (R)-Pantoate + beta-Alanine <=> AMP + Diphosphate + Pantothenate (R02473, EC 6.3.2.1). Catalysed by pantoate--beta-alanine ligase: SFyv_0175.

[Coenzyme A biosynthesis, pantothenate => CoA (module M00120, complete in this genome)]
Step 1: Pantothenate <=> D-4'-Phosphopantothenate. ATP + Pantothenate <=> ADP + D-4'-Phosphopantothenate (R03018, EC 2.7.1.33). Catalysed by type I pantothenate kinase: SFyv_5868.
Step 2: D-4'-Phosphopantothenate <=> (R)-4'-Phosphopantothenoyl-L-cysteine. CTP + D-4'-Phosphopantothenate + L-Cysteine <=> CMP + Diphosphate + (R)-4'-Phosphopantothenoyl-L-cysteine (R04231, EC 6.3.2.5). Catalysed by phosphopantothenoylcysteine decarboxylase / phosphopantothenate---cysteine ligase: SFyv_5320.
Step 3: (R)-4'-Phosphopantothenoyl-L-cysteine <=> Pantetheine 4'-phosphate. (R)-4'-Phosphopantothenoyl-L-cysteine <=> Pantetheine 4'-phosphate + CO2 (R03269, EC 4.1.1.36). Catalysed by phosphopantothenoylcysteine decarboxylase / phosphopantothenate---cysteine ligase: SFyv_5320.
Step 4: Pantetheine 4'-phosphate <=> Dephospho-CoA. ATP + Pantetheine 4'-phosphate <=> Diphosphate + Dephospho-CoA (R03035, EC 2.7.7.3). Catalysed by pantetheine-phosphate adenylyltransferase: SFyv_5313.
Step 5: Dephospho-CoA <=> CoA. ATP + Dephospho-CoA <=> ADP + CoA (R00130, EC 2.7.1.24). Catalysed by dephospho-CoA kinase: SFyv_0129.

[Biotin biosynthesis, pimeloyl-ACP/CoA => biotin (module M00123, complete in this genome)]
Step 1: Pimeloyl-[acyl-carrier protein] <=> 8-Amino-7-oxononanoate. Pimeloyl-[acyl-carrier protein] + L-Alanine <=> 8-Amino-7-oxononanoate + Acyl-carrier protein + CO2 (R10124, EC 2.3.1.47). Catalysed by 8-amino-7-oxononanoate synthase: SFyv_1025.
Step 2: New starting compound: Pimeloyl-CoA <=> 8-Amino-7-oxononanoate. Pimeloyl-CoA + L-Alanine <=> 8-Amino-7-oxononanoate + CoA + CO2 (R03210, EC 2.3.1.47). Catalysed by 8-amino-7-oxononanoate synthase: SFyv_1025.
Step 3: 8-Amino-7-oxononanoate <=> 7,8-Diaminononanoate. S-Adenosyl-L-methionine + 8-Amino-7-oxononanoate <=> S-Adenosyl-4-methylthio-2-oxobutanoate + 7,8-Diaminononanoate (R03231, EC 2.6.1.62). Catalysed by adenosylmethionine---8-amino-7-oxononanoate aminotransferase: SFyv_1023.
Step 4: 7,8-Diaminononanoate <=> Dethiobiotin. ATP + 7,8-Diaminononanoate + CO2 <=> ADP + Orthophosphate + Dethiobiotin (R03182, EC 6.3.3.3). Catalysed by dethiobiotin synthetase: SFyv_1029, SFyv_2362.
Step 5: Dethiobiotin <=> Biotin. Dethiobiotin + Sulfur donor + 2 S-Adenosyl-L-methionine + 2 e- + 2 H+ <=> Biotin + 2 L-Methionine + 2 5'-Deoxyadenosine (R01078, EC 2.8.1.6). Catalysed by biotin synthase: SFyv_1024.

[Homoprotocatechuate degradation, homoprotocatechuate => 2-oxohept-3-enedioate (module M00533, complete in this genome)]
Step 1: 3,4-Dihydroxyphenylacetate <=> 2-Hydroxy-5-carboxymethylmuconate semialdehyde. 3,4-Dihydroxyphenylacetate + Oxygen <=> 2-Hydroxy-5-carboxymethylmuconate semialdehyde (R03303, EC 1.13.11.15). Catalysed by 3,4-dihydroxyphenylacetate 2,3-dioxygenase: SFyv_6360.
Step 2: 2-Hydroxy-5-carboxymethylmuconate semialdehyde <=> 5-Carboxymethyl-2-hydroxymuconate. 2-Hydroxy-5-carboxymethylmuconate semialdehyde + NAD+ + H2O <=> 5-Carboxymethyl-2-hydroxymuconate + NADH + H+ (R04418, EC 1.2.1.60). Catalysed by 5-carboxymethyl-2-hydroxymuconic-semialdehyde dehydrogenase: SFyv_6361.
Step 3: 5-Carboxymethyl-2-hydroxymuconate <=> 5-Carboxy-2-oxohept-3-enedioate (R04379, EC 5.3.3.10). Catalysed by 5-carboxymethyl-2-hydroxymuconate isomerase: SFyv_6357.
Step 4: 5-Carboxy-2-oxohept-3-enedioate <=> 2-Hydroxyhepta-2,4-dienedioate. 5-Carboxy-2-oxohept-3-enedioate <=> 2-Hydroxyhepta-2,4-dienedioate + CO2 (R04380, EC 4.1.1.68). Catalysed by 5-oxopent-3-ene-1,2,5-tricarboxylate decarboxylase / 2-hydroxyhepta-2,4-diene-1,7-dioate isomerase: SFyv_6362.
Step 5: 2-Hydroxyhepta-2,4-dienedioate <=> 2-Oxohept-3-enedioate. 2-Oxohept-3-enedioate <=> 2-Hydroxyhepta-2,4-dienedioate (R04134, EC 5.3.3.-). Catalysed by 5-oxopent-3-ene-1,2,5-tricarboxylate decarboxylase / 2-hydroxyhepta-2,4-diene-1,7-dioate isomerase: SFyv_6362.

[Ascorbate degradation, ascorbate => D-xylulose-5P (module M00550, complete in this genome)]
Step 1: Ascorbate <=> L-Ascorbate 6-phosphate. Protein N(pi)-phospho-L-histidine + Ascorbate <=> Protein histidine + L-Ascorbate 6-phosphate (R07671, EC 2.7.1.194). Catalysed by ascorbate PTS system EIIA or EIIAB component: SFyv_6313; ascorbate PTS system EIIB component: SFyv_6312; ascorbate PTS system EIIC component: SFyv_6310.
Step 2: L-Ascorbate 6-phosphate <=> 3-Dehydro-L-gulonate 6-phosphate. L-Ascorbate 6-phosphate + H2O <=> 3-Dehydro-L-gulonate 6-phosphate (R07677, EC 3.1.1.-). Catalysed by L-ascorbate 6-phosphate lactonase: SFyv_6309.
Step 3: 3-Dehydro-L-gulonate 6-phosphate <=> L-Xylulose 5-phosphate. 3-Dehydro-L-gulonate 6-phosphate + H+ <=> L-Xylulose 5-phosphate + CO2 (R07125, EC 4.1.1.85). Catalysed by 3-dehydro-L-gulonate-6-phosphate decarboxylase: SFyv_6315.
Step 4: L-Xylulose 5-phosphate <=> L-Ribulose 5-phosphate. L-Ribulose 5-phosphate <=> L-Xylulose 5-phosphate (R03244, EC 5.1.3.22). Catalysed by L-ribulose-5-phosphate 3-epimerase: SFyv_6316.
Step 5: L-Ribulose 5-phosphate <=> D-Xylulose 5-phosphate (R05850, EC 5.1.3.4). Catalysed by L-ribulose-5-phosphate 4-epimerase: SFyv_0074, SFyv_6318.

[Galactonate degradation, De Ley-Doudoroff pathway, galactonate => glycerate-3P (module M00552, complete in this genome)]
Step 1: D-Galactonate <=> 2-Dehydro-3-deoxy-D-galactonate. D-Galactonate <=> 2-Dehydro-3-deoxy-D-galactonate + H2O (R03033, EC 4.2.1.6). Catalysed by galactonate dehydratase: SFyv_5444.
Step 2: 2-Dehydro-3-deoxy-D-galactonate <=> 2-Dehydro-3-deoxy-6-phospho-D-galactonate. ATP + 2-Dehydro-3-deoxy-D-galactonate <=> ADP + 2-Dehydro-3-deoxy-6-phospho-D-galactonate (R03387, EC 2.7.1.58). Catalysed by 2-dehydro-3-deoxygalactonokinase: SFyv_5440.
Step 3: 2-Dehydro-3-deoxy-6-phospho-D-galactonate <=> D-Glyceraldehyde 3-phosphate. 2-Dehydro-3-deoxy-6-phospho-D-galactonate <=> Pyruvate + D-Glyceraldehyde 3-phosphate (R01064, EC 4.1.2.21). Catalysed by 2-dehydro-3-deoxyphosphogalactonate aldolase: SFyv_5443.
Step 4: D-Glyceraldehyde 3-phosphate <=> 3-Phospho-D-glyceroyl phosphate. Reaction R01061 (SFyv_2119, SFyv_2628), as in step 6 of module M00001.
Step 5: 3-Phospho-D-glyceroyl phosphate <=> 3-Phospho-D-glycerate. Reaction R01512 (SFyv_4221), as in step 7 of module M00001.

[Dissimilatory nitrate reduction, nitrate => ammonia (module M00530, complete in this genome)]
Step 1: Nitrate <=> Nitrite. Nitrite + Acceptor + H2O <=> Nitrate + Reduced acceptor (R00798, EC 1.7.99.-). Catalysed by nitrate reductase / nitrite oxidoreductase, alpha subunit: SFyv_1830, SFyv_2579; nitrate reductase / nitrite oxidoreductase, beta subunit: SFyv_1831, SFyv_2580; nitrate reductase gamma subunit: SFyv_1833; nitrate reductase (cytochrome): SFyv_3327; nitrate reductase (cytochrome), electron transfer subunit: SFyv_3322. Alternatively: Nitrate + Hydroquinone <=> Nitrite + Quinone + H2O (R09497, EC 1.7.5.1). Catalysed by nitrate reductase / nitrite oxidoreductase, alpha subunit: SFyv_1830, SFyv_2579; nitrate reductase / nitrite oxidoreductase, beta subunit: SFyv_1831, SFyv_2580; nitrate reductase gamma subunit: SFyv_1833. Alternatively: 2 Ferrocytochrome + Nitrate <=> 2 Ferricytochrome + Nitrite + H2O (R03071, EC 1.9.6.1). Catalysed by nitrate reductase (cytochrome): SFyv_3327.
Step 2: Nitrite <=> Ammonia. Ammonia + 3 NAD+ + 2 H2O <=> Nitrite + 3 NADH + 3 H+ (R00787, EC 1.7.1.15). Catalysed by nitrite reductase (NADH) large subunit: SFyv_4884; nitrite reductase (NADH) small subunit: SFyv_4885. Alternatively: Ammonia + 2 H2O + 6 Ferricytochrome c <=> Nitrite + 6 Ferrocytochrome c + 6 H+ (R05712, EC 1.7.2.2). Catalysed by nitrite reductase (cytochrome c-552): SFyv_6001.

[Galacturonate degradation, bacteria, galacturonate => pyruvate + glyceraldehyde-3P (module M00631, complete in this genome)]
Step 1: D-Galacturonate <=> D-Tagaturonate (R01983, EC 5.3.1.12). Catalysed by glucuronate isomerase: SFyv_4551.
Step 2: D-Tagaturonate <=> D-Altronate. D-Altronate + NAD+ <=> D-Tagaturonate + NADH + H+ (R02555, EC 1.1.1.58). Catalysed by tagaturonate reductase: SFyv_2309.
Step 3: D-Altronate <=> 2-Dehydro-3-deoxy-D-gluconate. D-Altronate <=> 2-Dehydro-3-deoxy-D-gluconate + H2O (R01540, EC 4.2.1.7). Catalysed by altronate hydrolase: SFyv_4549.
Step 4: 2-Dehydro-3-deoxy-D-gluconate <=> 2-Dehydro-3-deoxy-6-phospho-D-gluconate. Reaction R01541 (SFyv_5133), as in step 4 of module M00061.
Step 5: 2-Dehydro-3-deoxy-6-phospho-D-gluconate <=> Pyruvate + D-Glyceraldehyde 3-phosphate. Reaction R05605 (SFyv_2727), as in step 5 of module M00061.

[Arginine succinyltransferase pathway, arginine => glutamate (module M00879, complete in this genome)]
Step 1: L-Arginine <=> N2-Succinyl-L-arginine. Succinyl-CoA + L-Arginine <=> CoA + N2-Succinyl-L-arginine (R00832, EC 2.3.1.109). Catalysed by arginine N-succinyltransferase: SFyv_2170.
Step 2: N2-Succinyl-L-arginine <=> N2-Succinyl-L-ornithine. N2-Succinyl-L-arginine + 2 H2O <=> N2-Succinyl-L-ornithine + CO2 + 2 Ammonia (R04189, EC 3.5.3.23). Catalysed by succinylarginine dihydrolase: SFyv_2174.
Step 3: N2-Succinyl-L-ornithine <=> N-Succinyl-L-glutamate 5-semialdehyde. N2-Succinyl-L-ornithine + 2-Oxoglutarate <=> N-Succinyl-L-glutamate 5-semialdehyde + L-Glutamate (R04217, EC 2.6.1.81). Catalysed by succinylornithine aminotransferase: SFyv_2169.
Step 4: N-Succinyl-L-glutamate 5-semialdehyde <=> N-Succinyl-L-glutamate. N-Succinyl-L-glutamate 5-semialdehyde + NAD+ + H2O <=> N-Succinyl-L-glutamate + NADH + H+ (R05049, EC 1.2.1.71). Catalysed by succinylglutamic semialdehyde dehydrogenase: SFyv_2172.
Step 5: N-Succinyl-L-glutamate <=> L-Glutamate. N-Succinyl-L-glutamate + H2O <=> L-Glutamate + Succinate (R00411, EC 3.5.1.96). Catalysed by succinylglutamate desuccinylase: SFyv_2177.

[Molybdenum cofactor biosynthesis, GTP => molybdenum cofactor (module M00880, complete in this genome)]
Step 1: GTP <=> (8S)-3',8-Cyclo-7,8-dihydroguanosine 5'-triphosphate. GTP + S-Adenosyl-L-methionine + Reduced acceptor <=> (8S)-3',8-Cyclo-7,8-dihydroguanosine 5'-triphosphate + 5'-Deoxyadenosine + L-Methionine + Acceptor (R09394, EC 4.1.99.22). Catalysed by GTP 3',8-cyclase: SFyv_1033.
